Transport [erm, er] in Saccharomyces cerevisiae S288C
Subsystem of Model Exported from COBRA Toolbox (hongzhonglu/yeast_GEM_multi_omics_analysis), a genome-scale metabolic model of Saccharomyces cerevisiae S288C. It holds 5 reactions and 1 gene.

reaction | equation | compartment | EC | gene rule | PMID
r_3937: lignoceric acid transport, ER membrane-ER | lignoceric acid (s_2869) <=> lignoceric acid (s_1085) | cytoplasm | - | - | -
r_3938: cerotic acid transport, ER membrane-ER | cerotic acid (s_2870) <=> cerotic acid (s_0507) | cytoplasm | - | - | -
r_3939: ergosterol transport, ER-ER membrane | ergosterol (s_0667) <=> ergosterol (s_3441) | cytoplasm | - | - | -
r_3940: phosphate transport, ER-ER membrane | phosphate (s_1323) => phosphate (s_2966) | cytoplasm | - | - | -
r_4174: Probable ATP-dependent permease | cholesterol (s_3787) <=> cholesterol (s_3788) | cytoplasm | - | ADP1 | -